SRR22360839_bin.14 (ParkinsonLab/Chicken_microbiome): poly(glycerol phosphate) wall teichoic acid biosynthesis
Organism: an organism or community that the file does not name
3 reactions and 1 gene.

1. UDP-N-acetyl-D-glucosamine 2-epimerase (rxn00292_c0), EC 5.1.3.14
   H2O + UDP-N-acetylglucosamine => UDP + N-Acetyl-D-mannosamine  (cytosol)
   Genes: k141_79597_1702_560
   KEGG R00414; MetaNetX MNXR105025

2. UDP-N-acetyl-D-glucosamine 2-epimerase (rxn00297_c0), EC 5.1.3.14
   UDP-N-acetylglucosamine <=> UDP-N-acetyl-D-mannosamine  (cytosol)
   Genes: k141_79597_1702_560
   MetaNetX MNXR105024

3. N-acetyl-D-mannosamine N-acetylmannosaminohydrolase (rxn01953_c0), EC 5.1.3.14
   H2O + UDP-N-acetyl-D-mannosamine => UDP + N-Acetyl-D-mannosamine  (cytosol)
   Genes: k141_79597_1702_560
   MetaNetX MNXR107680